Parabacteroides_distasonis_MODEL (pavan-kumar-s/community_modelling): Terpenoid backbone biosynthesis
Organism: Parabacteroides distasonis
12 reactions and 8 genes.
The model file names no subsystems; reactions are grouped by the subsystem or pathway that their identifiers have in BiGG, VMH, KEGG or MetaCyc, so a group may be only a fragment of its pathway.

1. 1-Deoxy-D-xylulose-5-phosphate isomeroreductase, EC 1.1.1.267
   NADP + 2-C-methyl-D-erythritol4-phosphate <-> NADPH + H+ + 1-deoxy-D-xylulose5-phosphate  (cytosol)
   Genes: Parabacteroides_distasonis.CDS.1362

2. 1-hydroxy-2-methyl-2-(E)-butenyl 4-diphosphate reductase (dmpp), EC 1.17.1.2
   NADH + H+ + 1-Hydroxy-2-methyl-2-butenyl 4-diphosphate -> H2O + NAD + DMAPP  (cytosol)
   Genes: Parabacteroides_distasonis.CDS.3330

3. Isopentenyl-diphosphate delta3-delta2-isomerase, EC 5.3.3.2
   Isopentenyldiphosphate <-> DMAPP  (cytosol)
   Genes: Parabacteroides_distasonis.CDS.2008

4. Dimethylallyl-diphosphate:isopentenyl-diphosphate, EC 2.5.1.1
   DMAPP + Isopentenyldiphosphate -> Geranyldiphosphate + PPi + H+  (cytosol)

5. Geranyl-diphosphate:isopentenyl-diphosphate geranyltrans-transferase, EC 2.5.1.10
   Isopentenyldiphosphate + Geranyldiphosphate -> Farnesyldiphosphate + PPi + H+  (cytosol)

6. trans,trans-Farnesyl-diphosphate:isopentenyl-diphosphate farnesyltranstransferase, EC 2.5.1.29
   Isopentenyldiphosphate + Farnesyldiphosphate -> PPi + H+ + Geranylgeranyl diphosphate  (cytosol)
   Genes: Parabacteroides_distasonis.CDS.3335

7. (2E,6E)-farnesyl-diphosphate:isopentenyl-diphosphate farnesyltranstransferase (adding 4 isopentenyl units), EC 2.5.1.30
   4 Isopentenyldiphosphate + Farnesyldiphosphate -> all-trans-Heptaprenyl diphosphate + 4 PPi + 4 H+  (cytosol)

8. CTP: 2-C-Methyl-D-erythritol 4-phosphate cytidylyltransferase, EC 2.7.7.60
   CTP + 2-C-methyl-D-erythritol4-phosphate -> PPi + 4--cytidine5-diphospho-2-C-methyl-D-erythritol  (cytosol)
   Genes: Parabacteroides_distasonis.CDS.1653 and Parabacteroides_distasonis.CDS.2539

9. ATP:4-(Cytidine 5'-diphospho)-2-C-methyl-D-erythritol 2-phosphotransferase, EC 2.7.1.148
   ATP + 4--cytidine5-diphospho-2-C-methyl-D-erythritol -> ADP + H+ + 2-phospho-4--cytidine5-diphospho-2-C-methyl-D-erythritol  (cytosol)
   Genes: Parabacteroides_distasonis.CDS.426

10. 2-Phospho-4-(cytidine 5'-diphospho)-2-C-methyl-D-erythritol CMP-lyase (cyclizing), EC 4.6.1.12
   2-phospho-4--cytidine5-diphospho-2-C-methyl-D-erythritol <-> CMP + 2-C-methyl-D-erythritol2-4-cyclodiphosphate  (cytosol)
   Genes: Parabacteroides_distasonis.CDS.2403

11. isopentenyl-diphosphate:NAD(P)+ oxidoreductase, EC 1.17.1.2
   NADPH + H+ + 1-Hydroxy-2-methyl-2-butenyl 4-diphosphate -> H2O + NADP + Isopentenyldiphosphate  (cytosol)
   Genes: Parabacteroides_distasonis.CDS.3330

12. (2E,6E)-farnesyl-diphosphate:isopentenyl-diphosphate cistransferase (adding 8 isopentenyl units), EC 2.5.1.31
   trans,trans,cis-Geranylgeranyl diphosphate + 7 Isopentenyldiphosphate -> Bactoprenyl diphosphate + 7 PPi + 7 H+  (cytosol)